Pathway: Fatty acid metabolism - Adhaeretor mobilis
KEGG pathway amob01212
Organism: Adhaeretor mobilis (Prokaryotes > Bacteria > Planctomycetota > Adhaeretor)
Projected from a reference pathway through KEGG orthologs, so not all of it need apply to this organism.
Class: Pathway map

Fatty acid biosynthesis, elongation (module M00083, complete in this genome)
Step 1: Acetyl-[acyl-carrier protein] + Malonyl-[acyl-carrier protein] => Acetoacetyl-[acp]. Acetyl-[acyl-carrier protein] + Malonyl-[acyl-carrier protein] <=> Acetoacetyl-[acp] + CO2 + Acyl-carrier protein (R04355, EC 2.3.1.179). Catalysed by 3-oxoacyl-[acyl-carrier-protein] synthase II: fabF_1 (HG15A2_00920), fabF_2 (HG15A2_05550), fabF_3 (HG15A2_13620), fabF_4 (HG15A2_17330), fabF_5 (HG15A2_38020), fabF_6 (HG15A2_38050).
Step 2: Acetoacetyl-[acp] => (3R)-3-Hydroxybutanoyl-[acyl-carrier protein]. (3R)-3-Hydroxybutanoyl-[acyl-carrier protein] + NADP+ <=> Acetoacetyl-[acp] + NADPH + H+ (R04533, EC 1.1.1.100). Catalysed by 3-oxoacyl-[acyl-carrier protein] reductase: fabG_2 (HG15A2_02250), fabG_4 (HG15A2_26610), fabG_5 (HG15A2_29330), fabG_6 (HG15A2_32530), ycdF_2 (HG15A2_36460), fabG_7 (HG15A2_38070), fabG_10 (HG15A2_44100).
Step 3: (3R)-3-Hydroxybutanoyl-[acyl-carrier protein] => But-2-enoyl-[acyl-carrier protein]. (3R)-3-Hydroxybutanoyl-[acyl-carrier protein] <=> But-2-enoyl-[acyl-carrier protein] + H2O (R04428, EC 4.2.1.59). Catalysed by 3-hydroxyacyl-[acyl-carrier-protein] dehydratase: fabZ_1 (HG15A2_00930), fabZ_2 (HG15A2_00950), fabZ_3 (HG15A2_18060), fabZ_4 (HG15A2_33190).
Step 4: But-2-enoyl-[acyl-carrier protein] => Butyryl-[acp]. Butyryl-[acp] + NAD+ <=> But-2-enoyl-[acyl-carrier protein] + NADH + H+ (R04429, EC 1.3.1.9). Catalysed by enoyl-[acyl-carrier protein] reductase I: fabI_1 (HG15A2_18070), fabI_2 (HG15A2_28680). Alternatively: Butyryl-[acp] + NADP+ <=> But-2-enoyl-[acyl-carrier protein] + NADPH + H+ (R04430, EC 1.3.1.10). Catalysed by enoyl-[acyl-carrier protein] reductase I: fabI_1, fabI_2.
Step 5: Butyryl-[acp] + Malonyl-[acyl-carrier protein] => 3-Oxohexanoyl-[acp]. Butyryl-[acp] + Malonyl-[acyl-carrier protein] <=> 3-Oxohexanoyl-[acp] + CO2 + Acyl-carrier protein (R04952, EC 2.3.1.179). Catalysed by 3-oxoacyl-[acyl-carrier-protein] synthase II: fabF_1, fabF_2, fabF_3, fabF_4, fabF_5, fabF_6.
Step 6: 3-Oxohexanoyl-[acp] => (3R)-3-Hydroxyhexanoyl-[acyl-carrier protein]. (3R)-3-Hydroxyhexanoyl-[acyl-carrier protein] + NADP+ <=> 3-Oxohexanoyl-[acp] + NADPH + H+ (R04953, EC 1.1.1.100). Catalysed by 3-oxoacyl-[acyl-carrier protein] reductase: fabG_2, fabG_4, fabG_5, fabG_6, ycdF_2, fabG_7, fabG_10.
Step 7: (3R)-3-Hydroxyhexanoyl-[acyl-carrier protein] => trans-Hex-2-enoyl-[acp]. (3R)-3-Hydroxyhexanoyl-[acyl-carrier protein] <=> trans-Hex-2-enoyl-[acp] + H2O (R04954, EC 4.2.1.59). Catalysed by 3-hydroxyacyl-[acyl-carrier-protein] dehydratase: fabZ_1, fabZ_2, fabZ_3, fabZ_4.
Step 8: trans-Hex-2-enoyl-[acp] => Hexanoyl-[acp]. Hexanoyl-[acp] + NAD+ <=> trans-Hex-2-enoyl-[acp] + NADH + H+ (R04955, EC 1.3.1.9). Catalysed by enoyl-[acyl-carrier protein] reductase I: fabI_1, fabI_2. Alternatively: Hexanoyl-[acp] + NADP+ <=> trans-Hex-2-enoyl-[acp] + NADPH + H+ (R04956, EC 1.3.1.10). Catalysed by enoyl-[acyl-carrier protein] reductase I: fabI_1, fabI_2.
Step 9: Hexanoyl-[acp] + Malonyl-[acyl-carrier protein] => 3-Oxooctanoyl-[acp]. Hexanoyl-[acp] + Malonyl-[acyl-carrier protein] <=> 3-Oxooctanoyl-[acp] + CO2 + Acyl-carrier protein (R04957, EC 2.3.1.179). Catalysed by 3-oxoacyl-[acyl-carrier-protein] synthase II: fabF_1, fabF_2, fabF_3, fabF_4, fabF_5, fabF_6.
Step 10: 3-Oxooctanoyl-[acp] => (3R)-3-Hydroxyoctanoyl-[acyl-carrier protein]. (3R)-3-Hydroxyoctanoyl-[acyl-carrier protein] + NADP+ <=> 3-Oxooctanoyl-[acp] + NADPH + H+ (R04536, EC 1.1.1.100). Catalysed by 3-oxoacyl-[acyl-carrier protein] reductase: fabG_2, fabG_4, fabG_5, fabG_6, ycdF_2, fabG_7, fabG_10.
Step 11: (3R)-3-Hydroxyoctanoyl-[acyl-carrier protein] => trans-Oct-2-enoyl-[acp]. (3R)-3-Hydroxyoctanoyl-[acyl-carrier protein] <=> trans-Oct-2-enoyl-[acp] + H2O (R04537, EC 4.2.1.59). Catalysed by 3-hydroxyacyl-[acyl-carrier-protein] dehydratase: fabZ_1, fabZ_2, fabZ_3, fabZ_4.
Step 12: trans-Oct-2-enoyl-[acp] => Octanoyl-[acp]. Octanoyl-[acp] + NAD+ <=> trans-Oct-2-enoyl-[acp] + NADH + H+ (R04958, EC 1.3.1.9). Catalysed by enoyl-[acyl-carrier protein] reductase I: fabI_1, fabI_2. Alternatively: Octanoyl-[acp] + NADP+ <=> trans-Oct-2-enoyl-[acp] + NADPH + H+ (R04959, EC 1.3.1.10). Catalysed by enoyl-[acyl-carrier protein] reductase I: fabI_1, fabI_2.
Step 13: Octanoyl-[acp] + Malonyl-[acyl-carrier protein] => 3-Oxodecanoyl-[acp]. Octanoyl-[acp] + Malonyl-[acyl-carrier protein] <=> 3-Oxodecanoyl-[acp] + CO2 + Acyl-carrier protein (R04960, EC 2.3.1.179). Catalysed by 3-oxoacyl-[acyl-carrier-protein] synthase II: fabF_1, fabF_2, fabF_3, fabF_4, fabF_5, fabF_6.
Step 14: 3-Oxodecanoyl-[acp] => (3R)-3-Hydroxydecanoyl-[acyl-carrier protein]. (3R)-3-Hydroxydecanoyl-[acyl-carrier protein] + NADP+ <=> 3-Oxodecanoyl-[acp] + NADPH (R04534, EC 1.1.1.100). Catalysed by 3-oxoacyl-[acyl-carrier protein] reductase: fabG_2, fabG_4, fabG_5, fabG_6, ycdF_2, fabG_7, fabG_10.
Step 15: (3R)-3-Hydroxydecanoyl-[acyl-carrier protein] => trans-Dec-2-enoyl-[acp]. (3R)-3-Hydroxydecanoyl-[acyl-carrier protein] <=> trans-Dec-2-enoyl-[acp] + H2O (R04535, EC 4.2.1.59). Catalysed by 3-hydroxyacyl-[acyl-carrier-protein] dehydratase: fabZ_1, fabZ_2, fabZ_3, fabZ_4.
Step 16: trans-Dec-2-enoyl-[acp] => Decanoyl-[acp]. Decanoyl-[acp] + NAD+ <=> trans-Dec-2-enoyl-[acp] + NADH + H+ (R04961, EC 1.3.1.9). Catalysed by enoyl-[acyl-carrier protein] reductase I: fabI_1, fabI_2. Alternatively: Decanoyl-[acp] + NADP+ <=> trans-Dec-2-enoyl-[acp] + NADPH + H+ (R04962, EC 1.3.1.10). Catalysed by enoyl-[acyl-carrier protein] reductase I: fabI_1, fabI_2.
Step 17: Decanoyl-[acp] + Malonyl-[acyl-carrier protein] => 3-Oxododecanoyl-[acp]. Decanoyl-[acp] + Malonyl-[acyl-carrier protein] <=> 3-Oxododecanoyl-[acp] + CO2 + Acyl-carrier protein (R04963, EC 2.3.1.179). Catalysed by 3-oxoacyl-[acyl-carrier-protein] synthase II: fabF_1, fabF_2, fabF_3, fabF_4, fabF_5, fabF_6.
Step 18: 3-Oxododecanoyl-[acp] => (3R)-3-Hydroxydodecanoyl-[acyl-carrier protein]. (3R)-3-Hydroxydodecanoyl-[acyl-carrier protein] + NADP+ <=> 3-Oxododecanoyl-[acp] + NADPH + H+ (R04964, EC 1.1.1.100). Catalysed by 3-oxoacyl-[acyl-carrier protein] reductase: fabG_2, fabG_4, fabG_5, fabG_6, ycdF_2, fabG_7, fabG_10.
Step 19: (3R)-3-Hydroxydodecanoyl-[acyl-carrier protein] => trans-Dodec-2-enoyl-[acp]. (3R)-3-Hydroxydodecanoyl-[acyl-carrier protein] <=> trans-Dodec-2-enoyl-[acp] + H2O (R04965, EC 4.2.1.59). Catalysed by 3-hydroxyacyl-[acyl-carrier-protein] dehydratase: fabZ_1, fabZ_2, fabZ_3, fabZ_4.
Step 20: trans-Dodec-2-enoyl-[acp] => Dodecanoyl-[acyl-carrier protein]. Dodecanoyl-[acyl-carrier protein] + NAD+ <=> trans-Dodec-2-enoyl-[acp] + NADH + H+ (R04724, EC 1.3.1.9). Catalysed by enoyl-[acyl-carrier protein] reductase I: fabI_1, fabI_2. Alternatively: Dodecanoyl-[acyl-carrier protein] + NADP+ <=> trans-Dodec-2-enoyl-[acp] + NADPH + H+ (R04725, EC 1.3.1.10). Catalysed by enoyl-[acyl-carrier protein] reductase I: fabI_1, fabI_2.
Step 21: Dodecanoyl-[acyl-carrier protein] + Malonyl-[acyl-carrier protein] => 3-Oxotetradecanoyl-[acp]. Dodecanoyl-[acyl-carrier protein] + Malonyl-[acyl-carrier protein] <=> 3-Oxotetradecanoyl-[acp] + CO2 + Acyl-carrier protein (R04726, EC 2.3.1.179). Catalysed by 3-oxoacyl-[acyl-carrier-protein] synthase II: fabF_1, fabF_2, fabF_3, fabF_4, fabF_5, fabF_6.
Step 22: 3-Oxotetradecanoyl-[acp] => (3R)-3-Hydroxytetradecanoyl-[acyl-carrier protein]. (3R)-3-Hydroxytetradecanoyl-[acyl-carrier protein] + NADP+ <=> 3-Oxotetradecanoyl-[acp] + NADPH + H+ (R04566, EC 1.1.1.100). Catalysed by 3-oxoacyl-[acyl-carrier protein] reductase: fabG_2, fabG_4, fabG_5, fabG_6, ycdF_2, fabG_7, fabG_10.
Step 23: (3R)-3-Hydroxytetradecanoyl-[acyl-carrier protein] => trans-Tetradec-2-enoyl-[acp]. (3R)-3-Hydroxytetradecanoyl-[acyl-carrier protein] <=> trans-Tetradec-2-enoyl-[acp] + H2O (R04568, EC 4.2.1.59). Catalysed by 3-hydroxyacyl-[acyl-carrier-protein] dehydratase: fabZ_1, fabZ_2, fabZ_3, fabZ_4.
Step 24: trans-Tetradec-2-enoyl-[acp] => Tetradecanoyl-[acp]. Tetradecanoyl-[acp] + NAD+ <=> trans-Tetradec-2-enoyl-[acp] + NADH + H+ (R04966, EC 1.3.1.9). Catalysed by enoyl-[acyl-carrier protein] reductase I: fabI_1, fabI_2. Alternatively: Tetradecanoyl-[acp] + NADP+ <=> trans-Tetradec-2-enoyl-[acp] + NADPH + H+ (R04967, EC 1.3.1.10). Catalysed by enoyl-[acyl-carrier protein] reductase I: fabI_1, fabI_2.
Step 25: Tetradecanoyl-[acp] + Malonyl-[acyl-carrier protein] => 3-Oxohexadecanoyl-[acp]. Tetradecanoyl-[acp] + Malonyl-[acyl-carrier protein] <=> 3-Oxohexadecanoyl-[acp] + CO2 + Acyl-carrier protein (R04968, EC 2.3.1.179). Catalysed by 3-oxoacyl-[acyl-carrier-protein] synthase II: fabF_1, fabF_2, fabF_3, fabF_4, fabF_5, fabF_6.
Step 26: 3-Oxohexadecanoyl-[acp] => (3R)-3-Hydroxypalmitoyl-[acyl-carrier protein]. (3R)-3-Hydroxypalmitoyl-[acyl-carrier protein] + NADP+ <=> 3-Oxohexadecanoyl-[acp] + NADPH + H+ (R04543, EC 1.1.1.100). Catalysed by 3-oxoacyl-[acyl-carrier protein] reductase: fabG_2, fabG_4, fabG_5, fabG_6, ycdF_2, fabG_7, fabG_10.
Step 27: (3R)-3-Hydroxypalmitoyl-[acyl-carrier protein] => trans-Hexadec-2-enoyl-[acp]. (3R)-3-Hydroxypalmitoyl-[acyl-carrier protein] <=> trans-Hexadec-2-enoyl-[acp] + H2O (R04544, EC 4.2.1.59). Catalysed by 3-hydroxyacyl-[acyl-carrier-protein] dehydratase: fabZ_1, fabZ_2, fabZ_3, fabZ_4.
Step 28: trans-Hexadec-2-enoyl-[acp] => Hexadecanoyl-[acp]. Hexadecanoyl-[acp] + NAD+ <=> trans-Hexadec-2-enoyl-[acp] + NADH + H+ (R04969, EC 1.3.1.9). Catalysed by enoyl-[acyl-carrier protein] reductase I: fabI_1, fabI_2. Alternatively: Hexadecanoyl-[acp] + NADP+ <=> trans-Hexadec-2-enoyl-[acp] + NADPH + H+ (R04970, EC 1.3.1.10). Catalysed by enoyl-[acyl-carrier protein] reductase I: fabI_1, fabI_2.

Fatty acid biosynthesis, initiation (module M00082, complete in this genome)
Step 1: Acetyl-CoA => Malonyl-CoA. ATP + Acetyl-CoA + HCO3- <=> ADP + Orthophosphate + Malonyl-CoA (R00742, EC 6.4.1.2). Catalysed by acetyl-CoA carboxylase, biotin carboxylase subunit: accC (HG15A2_32000); acetyl-CoA carboxylase carboxyl transferase subunit alpha: accA (HG15A2_38850); acetyl-CoA carboxylase carboxyl transferase subunit beta: accD (HG15A2_07170); acetyl-CoA carboxylase biotin carboxyl carrier protein: accB (HG15A2_31990).
Step 2: Malonyl-CoA => Malonyl-[acyl-carrier protein]. Malonyl-CoA + Acyl-carrier protein <=> CoA + Malonyl-[acyl-carrier protein] (R01626, EC 2.3.1.39). Catalysed by [acyl-carrier-protein] S-malonyltransferase: fabD (HG15A2_38080).
Step 3: From the substrate of step 1: Acetyl-CoA => Acetyl-[acyl-carrier protein]. Reaction R01624. No gene is listed for this step.
Step 4: Acetyl-[acyl-carrier protein] + Malonyl-[acyl-carrier protein] => Acetoacetyl-[acp]. Reaction R04355 (fabF_1, fabF_2, fabF_3, fabF_4, fabF_5, fabF_6), as in step 1 of module M00083.
* Alternative to steps 3-4: Acetyl-CoA + Malonyl-[acyl-carrier protein] => Acetoacetyl-[acp]. Acetyl-CoA + Malonyl-[acyl-carrier protein] <=> Acetoacetyl-[acp] + CoA + CO2 (R10707, EC 2.3.1.180). Catalysed by 3-oxoacyl-[acyl-carrier-protein] synthase III: fabH_2 (HG15A2_43320).

beta-Oxidation (module M00087, partly present)
Step 1: Palmitoyl-CoA => trans-Hexadec-2-enoyl-CoA. Reaction R01279. No gene is listed for this step.
Step 2: trans-Hexadec-2-enoyl-CoA <=> (S)-3-Hydroxyhexadecanoyl-CoA. (S)-3-Hydroxyhexadecanoyl-CoA <=> trans-Hexadec-2-enoyl-CoA + H2O (R04738, EC 4.2.1.17). Catalysed by 3-hydroxyacyl-CoA dehydrogenase / enoyl-CoA hydratase / 3-hydroxybutyryl-CoA epimerase / enoyl-CoA isomerase: fadB (HG15A2_00370).
Step 3: (S)-3-Hydroxyhexadecanoyl-CoA <=> 3-Oxopalmitoyl-CoA. (S)-3-Hydroxyhexadecanoyl-CoA + NAD+ <=> 3-Oxopalmitoyl-CoA + NADH + H+ (R04737, EC 1.1.1.35). Catalysed by 3-hydroxyacyl-CoA dehydrogenase / enoyl-CoA hydratase / 3-hydroxybutyryl-CoA epimerase / enoyl-CoA isomerase: fadB.
Step 4: 3-Oxopalmitoyl-CoA <=> Tetradecanoyl-CoA + Acetyl-CoA. Tetradecanoyl-CoA + Acetyl-CoA <=> CoA + 3-Oxopalmitoyl-CoA (R03991, EC 2.3.1.16). Catalysed by acetyl-CoA acyltransferase: fadA (HG15A2_00360).
Step 5: Tetradecanoyl-CoA => trans-Tetradec-2-enoyl-CoA. Reaction R03990. No gene is listed for this step.
Step 6: trans-Tetradec-2-enoyl-CoA <=> (S)-3-Hydroxytetradecanoyl-CoA. (S)-3-Hydroxytetradecanoyl-CoA <=> trans-Tetradec-2-enoyl-CoA + H2O (R04740, EC 4.2.1.17). Catalysed by 3-hydroxyacyl-CoA dehydrogenase / enoyl-CoA hydratase / 3-hydroxybutyryl-CoA epimerase / enoyl-CoA isomerase: fadB.
Step 7: (S)-3-Hydroxytetradecanoyl-CoA <=> 3-Oxotetradecanoyl-CoA. (S)-3-Hydroxytetradecanoyl-CoA + NAD+ <=> 3-Oxotetradecanoyl-CoA + NADH (R04739, EC 1.1.1.35). Catalysed by 3-hydroxyacyl-CoA dehydrogenase / enoyl-CoA hydratase / 3-hydroxybutyryl-CoA epimerase / enoyl-CoA isomerase: fadB.
Step 8: 3-Oxotetradecanoyl-CoA <=> Lauroyl-CoA + Acetyl-CoA. Lauroyl-CoA + Acetyl-CoA <=> CoA + 3-Oxotetradecanoyl-CoA (R03858, EC 2.3.1.16). Catalysed by acetyl-CoA acyltransferase: fadA.
Step 9: Lauroyl-CoA => 2-trans-Dodecenoyl-CoA. Reaction R03857. No gene is listed for this step.
Step 10: 2-trans-Dodecenoyl-CoA <=> (S)-3-Hydroxydodecanoyl-CoA. (S)-3-Hydroxydodecanoyl-CoA <=> 2-trans-Dodecenoyl-CoA + H2O (R04170, EC 4.2.1.17). Catalysed by 3-hydroxyacyl-CoA dehydrogenase / enoyl-CoA hydratase / 3-hydroxybutyryl-CoA epimerase / enoyl-CoA isomerase: fadB.
Step 11: (S)-3-Hydroxydodecanoyl-CoA <=> 3-Oxododecanoyl-CoA. (S)-3-Hydroxydodecanoyl-CoA + NAD+ <=> 3-Oxododecanoyl-CoA + NADH + H+ (R04741, EC 1.1.1.35). Catalysed by 3-hydroxyacyl-CoA dehydrogenase / enoyl-CoA hydratase / 3-hydroxybutyryl-CoA epimerase / enoyl-CoA isomerase: fadB.
Step 12: 3-Oxododecanoyl-CoA <=> Decanoyl-CoA + Acetyl-CoA. Decanoyl-CoA + Acetyl-CoA <=> CoA + 3-Oxododecanoyl-CoA (R04742, EC 2.3.1.16). Catalysed by acetyl-CoA acyltransferase: fadA.
Step 13: Decanoyl-CoA => trans-Dec-2-enoyl-CoA. Reaction R04754. No gene is listed for this step.
Step 14: trans-Dec-2-enoyl-CoA <=> (S)-Hydroxydecanoyl-CoA. (S)-Hydroxydecanoyl-CoA <=> trans-Dec-2-enoyl-CoA + H2O (R04744, EC 4.2.1.17). Catalysed by 3-hydroxyacyl-CoA dehydrogenase / enoyl-CoA hydratase / 3-hydroxybutyryl-CoA epimerase / enoyl-CoA isomerase: fadB.
Step 15: (S)-Hydroxydecanoyl-CoA <=> 3-Oxodecanoyl-CoA. Reaction R04743. No gene is listed for this step.
Step 16: 3-Oxodecanoyl-CoA <=> Octanoyl-CoA + Acetyl-CoA. Octanoyl-CoA + Acetyl-CoA <=> CoA + 3-Oxodecanoyl-CoA (R03778, EC 2.3.1.16). Catalysed by acetyl-CoA acyltransferase: fadA.
Step 17: Octanoyl-CoA => trans-Oct-2-enoyl-CoA. Reaction R03777. No gene is listed for this step.
Step 18: trans-Oct-2-enoyl-CoA <=> (S)-3-Hydroxyoctanoyl-CoA. (S)-3-Hydroxyoctanoyl-CoA <=> trans-Oct-2-enoyl-CoA + H2O (R04746, EC 4.2.1.17). Catalysed by 3-hydroxyacyl-CoA dehydrogenase / enoyl-CoA hydratase / 3-hydroxybutyryl-CoA epimerase / enoyl-CoA isomerase: fadB.
Step 19: (S)-3-Hydroxyoctanoyl-CoA <=> 3-Oxooctanoyl-CoA. (S)-3-Hydroxyoctanoyl-CoA + NAD+ <=> 3-Oxooctanoyl-CoA + NADH + H+ (R04745, EC 1.1.1.35). Catalysed by 3-hydroxyacyl-CoA dehydrogenase / enoyl-CoA hydratase / 3-hydroxybutyryl-CoA epimerase / enoyl-CoA isomerase: fadB.
Step 20: 3-Oxooctanoyl-CoA <=> Hexanoyl-CoA + Acetyl-CoA. Hexanoyl-CoA + Acetyl-CoA <=> CoA + 3-Oxooctanoyl-CoA (R04747, EC 2.3.1.16). Catalysed by acetyl-CoA acyltransferase: fadA.
Step 21: Hexanoyl-CoA => trans-Hex-2-enoyl-CoA. Hexanoyl-CoA + FAD <=> trans-Hex-2-enoyl-CoA + FADH2 (R04751, EC 1.3.8.1). Catalysed by butyryl-CoA dehydrogenase: mmgC (HG15A2_20220).
Step 22: trans-Hex-2-enoyl-CoA <=> (S)-Hydroxyhexanoyl-CoA. (S)-Hydroxyhexanoyl-CoA <=> trans-Hex-2-enoyl-CoA + H2O (R04749, EC 4.2.1.17). Catalysed by 3-hydroxyacyl-CoA dehydrogenase / enoyl-CoA hydratase / 3-hydroxybutyryl-CoA epimerase / enoyl-CoA isomerase: fadB.
Step 23: (S)-Hydroxyhexanoyl-CoA <=> 3-Oxohexanoyl-CoA. (S)-Hydroxyhexanoyl-CoA + NAD+ <=> 3-Oxohexanoyl-CoA + NADH + H+ (R04748, EC 1.1.1.35). Catalysed by 3-hydroxyacyl-CoA dehydrogenase / enoyl-CoA hydratase / 3-hydroxybutyryl-CoA epimerase / enoyl-CoA isomerase: fadB.
Step 24: 3-Oxohexanoyl-CoA <=> Butanoyl-CoA + Acetyl-CoA. Acetyl-CoA + Butanoyl-CoA <=> CoA + 3-Oxohexanoyl-CoA (R01177, EC 2.3.1.16). Catalysed by acetyl-CoA acyltransferase: fadA.
Step 25: Butanoyl-CoA <=> Crotonoyl-CoA. Butanoyl-CoA + FAD <=> FADH2 + Crotonoyl-CoA (R01175, EC 1.3.8.1). Catalysed by butyryl-CoA dehydrogenase: mmgC.
Step 26: Crotonoyl-CoA <=> (S)-3-Hydroxybutanoyl-CoA. (S)-3-Hydroxybutanoyl-CoA <=> Crotonoyl-CoA + H2O (R03026, EC 4.2.1.17). Catalysed by 3-hydroxyacyl-CoA dehydrogenase / enoyl-CoA hydratase / 3-hydroxybutyryl-CoA epimerase / enoyl-CoA isomerase: fadB.
Step 27: (S)-3-Hydroxybutanoyl-CoA <=> Acetoacetyl-CoA. (S)-3-Hydroxybutanoyl-CoA + NAD+ <=> Acetoacetyl-CoA + NADH + H+ (R01975, EC 1.1.1.35). Catalysed by 3-hydroxyacyl-CoA dehydrogenase / enoyl-CoA hydratase / 3-hydroxybutyryl-CoA epimerase / enoyl-CoA isomerase: fadB.
Step 28: Acetoacetyl-CoA <=> Acetyl-CoA. 2 Acetyl-CoA <=> CoA + Acetoacetyl-CoA (R00238, EC 2.3.1.16). Catalysed by acetyl-CoA acyltransferase: fadA.

Further reactions
* Hexadecanoic acid => Palmitoyl-CoA. ATP + Hexadecanoic acid + CoA <=> AMP + Palmitoyl-CoA + Diphosphate (R01280, EC 6.2.1.3). Catalysed by long-chain-fatty-acid---CoA ligase: HG15A2_07970.
* Hexadecanoyl-[acp] => 3-Oxostearoyl-[acp]. Hexadecanoyl-[acp] + Malonyl-[acyl-carrier protein] <=> 3-Oxostearoyl-[acp] + Acyl-carrier protein + CO2 (R07762, EC 2.3.1.179). Catalysed by 3-oxoacyl-[acyl-carrier-protein] synthase II: fabF_1, fabF_2, fabF_3, fabF_4, fabF_5, fabF_6.
* 3-Oxostearoyl-[acp] => (3R)-3-Hydroxyoctadecanoyl-[acyl-carrier protein]. 3-Oxostearoyl-[acp] + NADPH + H+ <=> (3R)-3-Hydroxyoctadecanoyl-[acyl-carrier protein] + NADP+ (R07763, EC 1.1.1.100). Catalysed by 3-oxoacyl-[acyl-carrier protein] reductase: fabG_2, fabG_4, fabG_5, fabG_6, ycdF_2, fabG_7, fabG_10.
* (3R)-3-Hydroxyoctadecanoyl-[acyl-carrier protein] => (2E)-Octadecenoyl-[acp]. (3R)-3-Hydroxyoctadecanoyl-[acyl-carrier protein] <=> (2E)-Octadecenoyl-[acp] + H2O (R07764, EC 2.3.1.-, 4.2.1.-). Catalysed by 3-hydroxyacyl-[acyl-carrier-protein] dehydratase: fabZ_1, fabZ_2, fabZ_3, fabZ_4.
* (2E)-Octadecenoyl-[acp] => Octadecanoyl-[acyl-carrier protein]. (2E)-Octadecenoyl-[acp] + NADH + H+ <=> Octadecanoyl-[acyl-carrier protein] + NAD+ (R07765, EC 1.3.1.9). Catalysed by enoyl-[acyl-carrier protein] reductase I: fabI_1, fabI_2.

Modules complete in this genome
* beta-Oxidation, acyl-CoA synthesis (M00086)
* Fatty acid biosynthesis, initiation (M00082)
* Fatty acid biosynthesis, elongation (M00083)

Related pathways
* Citrate cycle (TCA cycle)
